Lipopolysaccharide biosynthesis in Synechocystis sp. PCC 6803
Subsystem of Path2Models BMID000000142694, a genome-scale metabolic model of Synechocystis sp. PCC 6803. It holds 11 reactions and 10 genes.
The model assigns no subsystems; reactions are grouped by the KEGG pathway of their KEGG reaction, so a group may be only a fragment of its pathway. Arrows are two-way because the pipeline did not curate directions.

1. D-glycero-beta-D-manno-heptose-7-phosphate aldose-ketose-isomerase (MNXR4759_i), EC 5.3.1.28
   sedoheptulose 7-phosphate(2-) <=> D-glycero-beta-D-manno-heptose 7-phosphate  (intracellular)
   Genes: MYO_126120

2. D-glycero-beta-D-manno-heptose 1,7-bisphosphate 7-phosphohydrolase (MNXR2786_i), EC 3.1.3.82
   D-glycero-beta-D-manno-heptose 1,7-bisphosphate + H2O <=> D-glycero-beta-D-manno-heptose 1-phosphate + phosphate  (intracellular)
   Genes: MYO_126110

3. UDP-3-O-[(3R)-3-hydroxymyristoyl]-N-acetylglucosamine amidohydrolase (MNXR56025_i), EC 3.5.1.108
   H2O + UDP-3-O-[(3R)-3-hydroxytetradecanoyl]-N-acetyl-alpha-D-glucosamine <=> UDP-3-O-[(3R)-3-hydroxytetradecanoyl]-D-glucosamine(1-) + acetate  (intracellular)
   Genes: MYO_14360 or MetaCyc_GJOT_437_MONOMER

4. (3R)-3-hydroxymyristoyl-[acyl-carrier protein]:UDP-3-O-[(3R)-3-hydroxymyristoyl]-alpha-D-glucosamine N-acetyltransferase (MNXR36061_i), EC 2.3.1.191
   UDP-2,3-bis(3-hydroxytetradecanoyl)-D-glucosamine(2-) + holo-[acyl-carrier protein] <=> (3R)-3-Hydroxytetradecanoyl-[acyl-carrier protein] + UDP-3-O-[(3R)-3-hydroxytetradecanoyl]-D-glucosamine(1-)  (intracellular)
   Genes: MYO_121760

5. (R)-3-Hydroxytetradecanoly-[acyl-carrier-protein]:UDP-N-acetyl-glucosamine 3-O-(3-hydroxytetradecanoyl)transferase (MNXR36064_i), EC 2.3.1.129
   UDP-3-O-[(3R)-3-hydroxytetradecanoyl]-N-acetyl-alpha-D-glucosamine + holo-[acyl-carrier protein] <=> (3R)-3-Hydroxytetradecanoyl-[acyl-carrier protein] + UDP-N-acetyl-alpha-D-glucosamine(2-)  (intracellular)
   Genes: MYO_124530

6. ATP:D-glycero-alpha-D-manno-heptose 7-phosphate 1-phosphotransferase (MNXR9090_i), EC 2.7.1.168
   H(+) + D-glycero-alpha-D-manno-heptose 1,7-bisphosphate + ADP <=> ATP + D-glycero-alpha-D-manno-heptose 7-phosphate  (intracellular)
   Genes: MYO_112400

7. D-glycero-alpha-D-manno-heptose 7-phosphate aldose-ketose-isomerase (MNXR19003_i), EC 5.3.1.28
   sedoheptulose 7-phosphate(2-) <=> D-glycero-alpha-D-manno-heptose 7-phosphate  (intracellular)
   Genes: MYO_126120

8. D-glycero-alpha-D-manno-heptose 1,7-bisphosphate 7-phosphohydrolase (MNXR9056_i), EC 3.1.3.83
   H2O + D-glycero-alpha-D-manno-heptose 1,7-bisphosphate <=> D-glycero-alpha-D-manno-heptose 1-phosphate + phosphate  (intracellular)
   Genes: MYO_126110

9. ATP:2,3,2',3'-tetrakis(3-hydroxytetradecanoyl)-D-glucosaminyl-beta-D-1,6-glucosaminyl-alpha-phosphate 4-O'-phosphotransferase (MNXR5010_i), EC 2.7.1.130
   H(+) + lipid IVA(4-) + ADP <=> lipid A disaccharide + ATP  (intracellular)

10. UDP-2,3-bis(3-hydroxytetradecanoyl)glucosamine:2,3-bis-(3-hydroxytetradecanoyl)-alpha-D-glucosaminyl-1-phosphate 2,3-bis(3-hydroxytetradecanoyl)-glucosaminyltransferase (MNXR55674_i), EC 2.4.1.182
   H(+) + lipid A disaccharide + UDP <=> UDP-2,3-bis(3-hydroxytetradecanoyl)-D-glucosamine(2-) + lipid X(2-)  (intracellular)
   Genes: MYO_118020 or MYO_122550 or MetaCyc_GJOT_2269_MONOMER

11. UDP-2,3-bis[(3R)-3-hydroxymyristoyl]-alpha-D-glucosamine 2,3-bis[(3R)-3-hydroxymyristoyl]-beta-D-glucosaminyl 1-phosphate phosphohydrolase (MNXR5314_i), EC 3.6.1.54
   2 H(+) + lipid X(2-) + UMP(2-) <=> UDP-2,3-bis(3-hydroxytetradecanoyl)-D-glucosamine(2-) + H2O  (intracellular)

Genes: MYO_118020, MYO_122550, MetaCyc_GJOT_2269_MONOMER, MYO_126120, MYO_126110, MYO_121760, MYO_14360, MetaCyc_GJOT_437_MONOMER, MYO_124530, MYO_112400